Vitamins and Cofactor Biosynthesis in an organism or community that the file does not name
Subsystem of ModelinRefCondition_eig3p (SystemsBioinformatics/cbmpy), a genome-scale metabolic model of an organism or community that the file does not name. It holds 4 reactions.
The model file names no subsystems; reactions are grouped by the subsystem or pathway that their identifiers have in BiGG, VMH, KEGG or MetaCyc, so a group may be only a fragment of its pathway.

- NADH + 2 Cob(II)yrinate a,c diamide → H+ + NAD+ + 2 Cob(I)yrinate a,c diamide in the cytosol. cob(II)yrinic acid a,c-diamide reductase, no gene assigned.
- CTP + L-Cysteine + D-4'-Phosphopantothenate → H+ + Phosphate + CDP + N-((R)-4-Phosphopantothenoyl)-L-cysteine in the cytosol. phosphopantothenate-cysteine ligase (EC 6.3.2.5), no gene assigned.
- ATP + Adenosyl cobyrinate hexaamide, Adenosylcobyric acid + D-1-Aminopropan-2-ol O-phosphate → ADP + H+ + Adenosyl cobinamide phosphate + Phosphate in the cytosol. adenosylcobinamide-phosphate synthase (EC 6.3.1.10), no gene assigned.
- ATP + Adenosyl cobyrinate hexaamide, Adenosylcobyric acid + 1-Aminopropan-2-ol → ADP + H+ + Phosphate + Adenosyl cobinamide in the cytosol. adenosylcobinamide-phosphate synthase (EC 6.3.1.10), no gene assigned.